Threonine Biosynthesis (PW684928)

Organism: Roseomonas mucosa ATCC BAA-692
Category: Metabolic
Propagated by homology from PW000817

Summary:
The biosynthesis of threonine starts with oxalacetic acid interacting with an L-glutamic acid through an aspartate aminotransferase resulting in a oxoglutaric acid and an L-aspartic acid. The latter compound is then phosphorylated by an ATP driven Aspartate kinase resulting in an a release of an ADP and an L-aspartyl-4-phosphate. L-aspartyl-4-phosphate then interacts with a hydrogen ion through an NADPH driven aspartate semialdehyde dehydrogenase resulting in the release of a phosphate, an NADP and a L-aspartate-semialdehyde. The latter compound interacts with a hydrogen ion through a NADPH driven aspartate kinase / homoserine dehydrogenase resulting in the release of an NADP and a L-homoserine. L-homoserine is phosphorylated through an ATP driven homoserine kinase resulting in the release of an ADP, a hydrogen ion and a O-phosphohomoserine. O-phosphohomoserine then interacts with a water molecule and threonine synthase resulting in the release of a phosphate and an L-threonine.